One subsystem of ZS_bin_16_pep (JianfengLiu1/Biohydrogen_GEMs_iMeta), a genome-scale metabolic model of an organism or community that the file does not name: 3 reactions and 3 genes.
The model file names no subsystems; reactions are grouped by the subsystem or pathway that their identifiers have in BiGG, VMH, KEGG or MetaCyc, so a group may be only a fragment of its pathway.

reaction | equation | compartment | EC | gene rule | PMID
4-(cytidine 5'-diphospho)-2-C-methyl-D-erythritol kinase | 4-(cytidine 5'-diphospho)-2-C-methyl-D-erythritol + ATP => 2-phospho-4-(cytidine 5'-diphospho)-2-C-methyl-D-erythritol + ADP + H+ | cytosol | - | - | -
ATP:GTP 3'-diphosphotransferase | ATP + GTP => AMP + Guanosine 3'-diphosphate 5'-triphosphate + H+ | cytosol | 2.7.6.5 | ZS_bin_16_GM000322 | -
Hydrogen peroxide reductase (thioredoxin) | Hydrogen peroxide + Reduced thioredoxin => 2 H2O + Oxidized thioredoxin | cytosol | 1.11.1.15, 1.11.1.16 | ZS_bin_16_GM000653 or (ZS_bin_16_GM000653 and ZS_bin_16_GM000869) | -

Genes: ZS_bin_16_GM000322, ZS_bin_16_GM000653, ZS_bin_16_GM000869

Subsystem: Cofactor and Prosthetic Group Metabolism